Pathway: Cationic antimicrobial peptide (CAMP) resistance - Brevundimonas sp. MF30-B
KEGG pathway brf01503
Organism: Brevundimonas sp. MF30-B (Prokaryotes > Bacteria > Alphaproteobacteria > Brevundimonas)
Genes are placed on KEGG's reference pathway by orthology. The organism may not use every step.
Only part of this genome's gene assignments is listed here.
Class: Human Diseases > Drug resistance: antimicrobial

Cationic antimicrobial peptides (CAMPs) play an important role in host defense against microbial infection and are key components of the innate immune response. These are found among all classes of life ranging from prokaryotes to humans. In addition to the natural peptides, thousands of synthetic variants have been produced. CAMPs weaken the integrity of the bacterial inner and outer membranes and subsequently kill bacterial cells. On the other hand, bacteria have developed a number of mechanisms against CAMPs. These resistance mechanisms include decreased affinity to CAMPs by substitution of anionic cell surface constituents with cationic molecules; biosynthesis and crosslinking of cell envelope components; external trapping mechanisms that bind or neutralize the CAMPs by direct secretion of proteins, or the release of CAMPs binding molecules from the host cell surface; membrane efflux pumps; and production of peptidases.

Interactions and regulation (reference wiring, genes placed by orthology)
- lpxA activates KDO2-lipid A.

Genes
- lpxA (E4M01_09290): acyl-ACP--UDP-N-acetylglucosamine O-acyltransferase [K00677; EC 2.3.1.129]
- E4M01_07180: N-acetylmuramoyl-L-alanine amidase [K01448; EC 3.5.1.28]
- E4M01_06615: efflux RND transporter periplasmic adaptor subunit [K03585]
- E4M01_02335: serine protease [K04771; EC 3.4.21.107]
- E4M01_04625: Do family serine endopeptidase [K04771; EC 3.4.21.107]
- E4M01_14000: bifunctional lysylphosphatidylglycerol flippase/synthetase MprF [K14205; EC 2.3.2.3]
